One subsystem of Path2Models BMID000000141326, a genome-scale metabolic model of Streptococcus pneumoniae (strain ATCC 700669 / Spain 23F-1): 2 reactions and 1 gene.
The model assigns no subsystems; reactions are grouped by the KEGG pathway of their KEGG reaction, so a group may be only a fragment of its pathway. Arrows are two-way because the pipeline did not curate directions.

reaction | equation | compartment | EC | gene rule | PMID
acetyl-CoA:acetoacetyl-CoA C-acetyltransferase (thioester-hydrolysing, carboxymethyl-forming) | H(+) + CoA + (3S)-3-hydroxy-3-methylglutaryl-CoA(5-) <-> acetoacetyl-CoA(4-) + H2O + acetyl-CoA(4-) | intracellular | 2.3.3.10, 4.1.3.5 | SPN23F_17280 | -
(S)-3-hydroxy-3-methylglutaryl-CoA acetoacetate-lyase (acetyl-CoA-forming) | acetoacetate + acetyl-CoA(4-) <-> (3S)-3-hydroxy-3-methylglutaryl-CoA(5-) | intracellular | 4.1.3.4 | - | -

Subsystem: Synthesis and degradation of ketone bodies